One subsystem of SRR9220794.asm1 (Gibbons-Lab/2021_microbiome_course_data), a genome-scale metabolic model of an organism or community that the file does not name: 6 reactions and 3 genes.
The model file names no subsystems; reactions are grouped by the subsystem or pathway that their identifiers have in BiGG, VMH, KEGG or MetaCyc, so a group may be only a fragment of its pathway.

1. Arsenite transporter via proton antiport  periplasm
   Arsenite [cytosol] + H+ [periplasm] → Arsenite [periplasm] + H+ [cytosol]
   Genes: k141_196_178

2. Cadmium  Cd2  transport out via proton antiport  cytosolexternal
   Cadmium [cytosol] + H+ [periplasm] → Cadmium [extracellular space] + H+ [cytosol]
   Genes: k141_158_7

3. Cadmium  Cd2  transport out via proton antiport  periplasmexternal
   Cadmium [periplasm] + H+ [periplasm] → Cadmium [extracellular space] + H+ [cytosol]
   Genes: k141_158_7

4. Copper  Cu2  transport out via proton antiport  periplasm
   Copper [cytosol] + H+ [periplasm] + Potassium [periplasm] → Copper [periplasm] + H+ [cytosol] + Potassium [cytosol]
   Genes: k141_305_3

5. Zinc  Zn2  transport out via proton antiport  cytosolexternal
   H+ [periplasm] + Zinc [cytosol] → H+ [cytosol] + Zinc [extracellular space]
   Genes: k141_158_7

6. Zinc  Zn2  transport out via proton antiport  periplasmexternal
   H+ [periplasm] + Zinc [periplasm] → H+ [cytosol] + Zinc [extracellular space]
   Genes: k141_158_7

Subsystem: Heavy Metal Tolerance